Transport in Streptococcus pyogenes STAB1102
Subsystem of 1437008.3 (emmamglass/PATHGENN), a genome-scale metabolic model of Streptococcus pyogenes STAB1102. It holds 41 reactions.
The model file names no subsystems; reactions are grouped by the subsystem or pathway that their identifiers have in BiGG, VMH, KEGG or MetaCyc, so a group may be only a fragment of its pathway.

reaction | equation | compartment | EC | gene rule | PMID
rxn05222_c: tryptophan uptake | L-Tryptophan [extracellular] ⇌ L-Tryptophan [cytosol] | several | - | - | -
rxn32452_c: Nicotinamide acid uptake | Nicotinamide [extracellular] ⇌ Nicotinamide [cytosol] | several | - | - | -
rxn08947_c: manganese transport in via permease (no H+) | Mn2+ [extracellular] ⇌ Mn2+ [cytosol] | several | - | - | -
rxn18579_c: ATP phosphohydrolase (polar-amino-acid-importing) | H2O [extracellular] + L-Tyrosine [extracellular] + ATP [cytosol] → ADP [cytosol] + Phosphate [cytosol] + H+ [cytosol] + L-Tyrosine [cytosol] | several | 3.6.3.21 | - | -
rxn29369_c: Trans-Rxnavi-26433.Ce.Brachyexp.2-Deoxyribose_2-Deoxyribose | Thyminose [extracellular] ⇌ Thyminose [cytosol] | several | - | - | -
rxn31793_c: - | Carbamate [extracellular] ⇌ Carbamate [cytosol] | several | - | - | -
rxn40745_c: Cotransport of L-phenylalanine and H+ | 2 L-Phenylalanine [extracellular] + 2 H+ [extracellular] ⇌ 2 L-Phenylalanine [cytosol] + 2 H+ [cytosol] | several | - | - | -
rxn13097_c: Vitamin B6 Transport (Plasma Membrane) | Pyridoxol [extracellular] ⇌ Pyridoxol [cytosol] | several | - | - | -
rxn05549_c: Monosaccharide-Transporting Atpase | Thyminose [extracellular] + H2O [extracellular] + ATP [cytosol] → ADP [cytosol] + Phosphate [cytosol] + H+ [cytosol] + Thyminose [cytosol] | several | 3.6.3.17 | - | -
rxn09300_c: Thiamine transport via diffusion (extracellular to periplasm) | Thiamin [extracellular] ⇌ Thiamin [cytosol] | several | - | - | -
rxn05245_c: Trans-Rxnbwi-115362.Ce.Maizeexp.Val_Val | L-Valine [extracellular] ⇌ L-Valine [cytosol] | several | - | - | -
rxn08186_c: calcium (Ca+2) transport via diffusion (extracellular to periplasm) | Ca2+ [extracellular] ⇌ Ca2+ [cytosol] | several | - | - | -
rxn08293_c: deoxyadenosine transport via diffusion (extracellular to periplasm) | Deoxyadenosine [extracellular] ⇌ Deoxyadenosine [cytosol] | several | - | - | -
rxn44825_c: Cotransport of L-histidine and H+ | 2 L-Histidine [extracellular] + 2 H+ [extracellular] ⇌ 2 H+ [cytosol] + 2 L-Histidine [cytosol] | several | - | - | -
rxn12811_c: sulfate transport via sodium symport | 2 Na+ [extracellular] + Sulfate [extracellular] ⇌ Sulfate [cytosol] + 2 Na+ [cytosol] | several | - | - | -
rxn13116_c: Transport of sulfate, mitochondrial | Sulfate [extracellular] + H+ [extracellular] ⇌ Sulfate [cytosol] + H+ [cytosol] | several | 2.A.53.-.- | - | -
rxn29122_c: TRANS-RXN0-240.cp | BIOT [extracellular] ⇌ BIOT [cytosol] | several | - | - | -
rxn09187_c: L-proline transport via ABC system (periplasm) | L-Proline [extracellular] + H2O [extracellular] + ATP [cytosol] → ADP [cytosol] + Phosphate [cytosol] + H+ [cytosol] + L-Proline [cytosol] | several | 3.6.3.22 | - | -
rxn47074_c: Cotransport of L-cysteine and H+ | 2 L-Cysteine [extracellular] + 2 H+ [extracellular] ⇌ 2 H+ [cytosol] + 2 L-Cysteine [cytosol] | several | - | - | -
rxn08377_c: deoxyuridine transport via diffusion (extracellular to periplasm) | Deoxyuridine [extracellular] ⇌ Deoxyuridine [cytosol] | several | - | - | -
rxn08233_c: Chloride/Proton Antiport | 2 Cl- [extracellular] + H+ [extracellular] ⇌ H+ [cytosol] + 2 Cl- [cytosol] | several | - | - | -
rxn46214_c: Cotransport of L-leucine and H+ | 2 H+ [extracellular] + 2 L-Leucine [extracellular] ⇌ 2 H+ [cytosol] + 2 L-Leucine [cytosol] | several | - | - | -
rxn08754_c: inosine transport via diffusion (extracellular to periplasm) | Inosine [extracellular] ⇌ Inosine [cytosol] | several | - | - | -
rxn05616_c: magnesium transport in/out via permease (no H+) | Mg [extracellular] ⇌ Mg [cytosol] | several | 1.A.35.-.- | - | -
rxn08241_c: cobalt (Co+2) transport via diffusion (extracellular to periplasm) | Co2+ [extracellular] ⇌ Co2+ [cytosol] | several | - | - | -
rxn05224_c: Riboflavin permease | Riboflavin [extracellular] ⇌ Riboflavin [cytosol] | several | - | - | -
rxn29888_c: Folate Transport (Plasma Membrane) | Folate [extracellular] ⇌ Folate [cytosol] | several | - | - | -
rxn31585_c: Light_rxn_2 | 3 ADP [cytosol] + 3 Phosphate [extracellular] + 14 H+ [extracellular] ⇌ 3 H2O [cytosol] + 3 ATP [cytosol] + 11 H+ [cytosol] | several | - | - | -
rxn31584_c: Light_rxn_1 | 2 NADPH [cytosol] + O2 [cytosol] + 14 H+ [cytosol] → 2 H2O [extracellular] + 2 NADP [cytosol] + 12 H+ [extracellular] | several | - | - | -
rxn09166_c: Pantothenate transport via diffusion (extracellular to periplasm) | PAN [extracellular] ⇌ PAN [cytosol] | several | - | - | -
rxn47471_c: Cotransport of L-methionine and H+ | 2 L-Methionine [extracellular] + 2 H+ [extracellular] ⇌ 2 L-Methionine [cytosol] + 2 H+ [cytosol] | several | - | - | -
rxn08856_c: L-lysine transport via diffusion (extracellular to periplasm) | L-Lysine [extracellular] ⇌ L-Lysine [cytosol] | several | - | - | -
rxn05226_c: D-Glucose Transport Via Pep:Pyr Pts | D-Glucose [extracellular] + Phosphoenolpyruvate [cytosol] → Pyruvate [cytosol] + D-glucose-6-phosphate [cytosol] | several | - | - | -
rxn42058_c: Cotransport of L-glycine and H+ | 2 Glycine [extracellular] + 2 H+ [extracellular] ⇌ 2 Glycine [cytosol] + 2 H+ [cytosol] | several | - | - | -
rxn05508_c: Trans-Rxnbwi-115637.Ce.Maizeexp.Asn_Asn | H+ [extracellular] + L-Asparagine [extracellular] ⇌ H+ [cytosol] + L-Asparagine [cytosol] | several | - | - | -
rxn05169_c: Atp Phosphohydrolase (Polar-Amino-Acid-Importing) | L-Threonine [extracellular] + H2O [extracellular] + ATP [cytosol] → ADP [cytosol] + Phosphate [cytosol] + H+ [cytosol] + L-Threonine [cytosol] | several | 3.6.3.21 | - | -
rxn27379_c: sodium independent glutamine/arginine exchange | L-Arginine [extracellular] + L-Glutamine [extracellular] ⇌ L-Arginine [cytosol] + L-Glutamine [cytosol] | several | - | - | -
rxn09865_c: aspartate-glutamate peroxisomal shuttle | L-Glutamate [extracellular] + L-Aspartate [extracellular] ⇌ L-Glutamate [cytosol] + L-Aspartate [cytosol] | several | - | - | -
rxn42988_c: Cotransport of L-serine and H+ | 2 L-Serine [extracellular] + 2 H+ [extracellular] ⇌ 2 L-Serine [cytosol] + 2 H+ [cytosol] | several | - | - | -
rxn05179_c: Nonpolar-Amino-Acid-Transporting Atpase | L-Isoleucine [extracellular] + H2O [extracellular] + ATP [cytosol] → ADP [cytosol] + Phosphate [cytosol] + H+ [cytosol] + L-Isoleucine [cytosol] | several | 3.6.3.22 | - | -
rxn47859_c: Cotransport of L-alanine and H+ | 2 L-Alanine [extracellular] + 2 H+ [extracellular] ⇌ 2 L-Alanine [cytosol] + 2 H+ [cytosol] | several | - | - | -